Methionine Metabolism in an organism or community that the file does not name
Subsystem of bg11-EX_photon_e478.046-control_0h_30Context_Model (extrevaro/e-merlin), a genome-scale metabolic model of an organism or community that the file does not name. It holds 5 reactions and 3 genes.
The model file names no subsystems; reactions are grouped by the subsystem or pathway that their identifiers have in BiGG, VMH, KEGG or MetaCyc, so a group may be only a fragment of its pathway.

- H2O + S-Adenosyl-L-homocysteine → Adenosine + L-Homocysteine in the cytosol. Adenosylhomocysteinase (EC 3.3.1.1), encoded by SGL_RS09665.
- L-Homocysteine + 5-Methyltetrahydrofolate → H+ + L-Methionine + 5,6,7,8-Tetrahydrofolate in the cytosol. Methionine synthase (EC 2.1.1.13), encoded by SGL_RS14710.
- H2O + ATP C10H12N5O13P3 + L-Methionine → Diphosphate + Phosphate + S-Adenosyl-L-methionine in the cytosol. Methionine adenosyltransferase (EC 2.5.1.6), encoded by SGL_RS03470.
- Acetyl-CoA + L-Homoserine → CoA + O Acetyl L homoserine C6H11NO4 in the cytosol. Homoserine O trans acetylase (EC 2.3.1.31), no gene assigned.
- Hydrogen sulfide + O Acetyl L homoserine C6H11NO4 → H+ + Acetate + L-Homocysteine in the cytosol. O acetylhomoserine  thiol  lyase (EC 2.5.1.49), no gene assigned.